Cardiolipin Biosynthesis CL(11:0/i-14:0/i-17:0/20:0) (SMP0187819)

Organism: Homo sapiens
Category: Metabolite Pathway / Metabolic

Summary
Cardiolipin (CL) is an important component of the inner mitochondrial membrane where it constitutes about 20% of the total lipid composition. It is essential for the optimal function of numerous enzymes that are involved in mitochondrial energy metabolism (Wikipedia). Cardiolipin biosynthesis occurs mainly in the mitochondria, but there also exists an alternative synthesis route for CDP-diacylglycerol that takes place in the endoplasmic reticulum. This second route may supplement this pathway. All membrane-localized enzymes are coloured dark green in the image. First, dihydroxyacetone phosphate (or glycerone phosphate) from glycolysis is used by the cytosolic enzyme glycerol-3-phosphate dehydrogenase [NAD(+)] to synthesize sn-glycerol 3-phosphate. Second, the mitochondrial outer membrane enzyme glycerol-3-phosphate acyltransferase esterifies an acyl-group to the sn-1 position of sn-glycerol 3-phosphate to form 1-acyl-sn-glycerol 3-phosphate (lysophosphatidic acid or LPA). Third, the enzyme 1-acyl-sn-glycerol-3-phosphate acyltransferase converts LPA into phosphatidic acid (PA or 1,2-diacyl-sn-glycerol 3-phosphate) by esterifying an acyl-group to the sn-2 position of the glycerol backbone. PA is then transferred to the inner mitochondrial membrane to continue cardiolipin synthesis. Fourth, magnesium-dependent phosphatidate cytidylyltransferase catalyzes the conversion of PA into CDP-diacylglycerol. Fifth, CDP-diacylglycerol--glycerol-3-phosphate 3-phosphatidyltransferase synthesizes phosphatidylglycerophosphate (PGP). Sixth, phosphatidylglycerophosphatase and protein-tyrosine phosphatase dephosphorylates PGP to form phosphatidylglycerol (PG). Last, cardiolipin synthase catalyzes the synthesis of cardiolipin by transferring a phosphatidyl group from a second CDP-diacylglycerol to PG. It requires a divalent metal cation cofactor.

References
PMID 16678169, PMID 21173190, PMID 22409430, PMID 16460752, PMID 24549054, PMID 7772607, PMID 14702039, PMID 17974005